One subsystem of tarmodel2 (hongzhonglu/AlphaGEM), a genome-scale metabolic model of an organism or community that the file does not name: 9 reactions and 12 genes.

reaction | equation | compartment | EC | gene rule | PMID
GPI-anchor assembly, step 2 | 6-(N-acetyl-alpha-D-glucosaminyl)-1-phosphatidyl-1D-myo-inositol + H2O <-> 6-(alpha-D-glucosaminyl)-1-phosphatidyl-1D-myo-inositol + acetate + H+ | er | 3.5.1.89 | A0A1D8PEU2 | 10085243
acylation of GPI inositol at 2 position, GPI-anchor assembly, step 3 | 6-(alpha-D-glucosaminyl)-1-phosphatidyl-1D-myo-inositol + palmitoyl-CoA <-> 6-(alpha-D-glucosaminyl)-O-acyl-1-phosphatidyl-1D-myo-inositol + CoA | er | 2.3.-.- | Q873N2 | 12714589
GPI-anchor assembly, step 5 | 6-(alpha-D-glucosaminyl)-O-acyl-1-phosphatidyl-1D-myo-inositol + dolichyl D-mannosyl phosphate <-> 6-O-[alpha-D-mannosyl-(1->4)-alpha-D-glucosaminyl]-O-acyl-1-phosphatidyl-1D-myo-inositol + dolichyl phosphate | er | 2.4.1.- | Q5A4J4 and Q5AMR5 | 11102867
GPI-anchor assembly, step 6 | 6-O-[alpha-D-mannosyl-(1->4)-alpha-D-glucosaminyl]-O-acyl-1-phosphatidyl-1D-myo-inositol + phosphatidylethanolamine backbone <-> 6-O-{2-O-[(2-aminoethyl)phosphoryl]-alpha-D-mannosyl-(1->4)-alpha-D-glucosaminyl}-O-acyl-1-phosphatidyl-1D-myo-inositol | er | 2.-.-.- | Q5A3M6 | 11102867
GPI-anchor assembly, step 7 | 6-O-{2-O-[(2-aminoethyl)phosphoryl]-alpha-D-mannosyl-(1->4)-alpha-D-glucosaminyl}-O-acyl-1-phosphatidyl-1D-myo-inositol + dolichyl D-mannosyl phosphate <-> 6-O-{alpha-D-mannosyl-(1->6)-2-O-[(2-aminoethyl)phosphoryl]-alpha-D-mannosyl-(1->4)-alpha-D-glucosaminyl}-O-acyl-1-phosphatidyl-1D-myo-inositol + dolichyl phosphate | er | 2.4.1.- | Q59VN0 | 15623507
GPI-anchor assembly, step 8 | 6-O-{alpha-D-mannosyl-(1->6)-2-O-[(2-aminoethyl)phosphoryl]-alpha-D-mannosyl-(1->4)-alpha-D-glucosaminyl}-O-acyl-1-phosphatidyl-1D-myo-inositol + dolichyl D-mannosyl phosphate <-> 6-O-{alpha-D-mannosyl-(1->2)-alpha-D-mannosyl-(1->6)-2-O-[(2-aminoethyl)phosphoryl]-alpha-D-mannosyl-(1->4)-alpha-D-glucosaminyl}-O-acyl-1-phosphatidyl-1D-myo-inositol | er | 2.4.1.- | Q5AK24 | 11102867
GPI-anchor assembly, step 9 | 6-O-{alpha-D-mannosyl-(1->2)-alpha-D-mannosyl-(1->6)-2-O-[(2-aminoethyl)phosphoryl]-alpha-D-mannosyl-(1->4)-alpha-D-glucosaminyl}-O-acyl-1-phosphatidyl-1D-myo-inositol + phosphatidylethanolamine backbone <-> 6-[6-(2-aminoethylphosphoryl)-alpha-mannosyl-(1->6)-2-(2-aminoethylphosphoryl)-alpha-mannosyl-(1->6)-alpha-2-(2-aminoethylphosphoryl)mannosyl-(1->4)-alpha-glucosaminyl]-O-acyl-1-phosphatidyl-1D-myo-inositol + diglyceride backbone | er | 2.-.-.- | Q5AFT2 or A0A1D8PGZ7 | 10793139
GPI mannosyltransferase 4 (EC 2.4.1.-) (GPI mannosyltransferase IV) (GPI-MT-IV) | dolichyl D-mannosyl phosphate + G00149 <-> dolichyl phosphate + H+ + G00140 | er | 2.4.1.- | Q5A0L9 | -
Phosphatidylinositol N-acetylglucosaminyltransferase subunit GPI19 (GPI-GlcNAc transferase complex subunit GPI19) (GPI-GnT subunit GPI19) (EC 2.4.1.198) | UDP-N-acetyl-alpha-D-glucosamine + 1-phosphatidyl-1D-myo-inositol <-> H+ + UDP + G00143 | er | 2.4.1.198 | Q5A6R7 and Q5A6L6 | -

Subsystem: Glycosylphosphatidylinositol (gpi)-anchor biosynthesis